Urea cycle in Rikenellaceae nov ERR2221110
Subsystem of AGORA2 Rikenellaceae nov ERR2221110, a genome-scale metabolic model of Rikenellaceae nov ERR2221110, version 2.01. It holds 3 reactions and 2 genes.

reaction | equation | compartment | EC | gene rule | PMID
Arginase | L-arginine + H2O → Ornithine + Urea | cytosol | 3.5.3.1 | ERR2221110.contigs.RAST.CDS.2103 | -
ornithine carbamoyltransferase | Carbamoyl phosphate + Ornithine ⇌ L-citrulline + H+ + phosphate | cytosol | 2.1.3.3 | ERR2221110.contigs.RAST.CDS.2529 | -
L-Glutamate 5-Semialdehyde Dehydratase (Spontaneous) | L-Glutamate 5-semialdehyde → 1-Pyrroline-5-carboxylate + H2O + H+ | cytosol | - | - | -

Genes: ERR2221110.contigs.RAST.CDS.2103, ERR2221110.contigs.RAST.CDS.2529